A KEGG organism pathway
Organism: Dehalococcoides mccartyi 195 (Prokaryotes > Bacteria > Chloroflexota > Dehalococcoides)
Genes are placed on KEGG's reference pathway by orthology. The organism may not use every step.

Reactions:
Pyruvate => (S)-2-Acetolactate. (S)-2-Acetolactate + CO2 <=> 2 Pyruvate (R00226, EC 2.2.1.6). Catalysed by acetolactate synthase I/II/III large subunit: ilvB (DET0833); acetolactate synthase I/III small subunit: ilvN (DET0832).
Pyruvate => Acetyl-CoA. 2 Reduced ferredoxin + Acetyl-CoA + CO2 + 2 H+ <=> 2 Oxidized ferredoxin + Pyruvate + CoA (R01196, EC 1.2.7.1). Catalysed by pyruvate ferredoxin oxidoreductase alpha subunit: porA (DET0726); pyruvate ferredoxin oxidoreductase beta subunit: porB (DET0727); pyruvate ferredoxin oxidoreductase delta subunit: porD (DET0725); pyruvate ferredoxin oxidoreductase gamma subunit: porG (DET0724).

This pathway is Butanoate metabolism - Dehalococcoides mccartyi 195.
KEGG pathway det00650
Class: Metabolism > Carbohydrate metabolism
